SRR9220757.asm1 (Gibbons-Lab/2021_microbiome_course_data): genome-scale metabolic model of an organism or community that the file does not name
File SRR9220757.asm1.xml.gz in the GitHub repository Gibbons-Lab/2021_microbiome_course_data.
Description: This model was built with CarveMe version 1.5.1

The model has 2182 reactions, 1302 metabolites and 692 genes. Metabolites by compartment: cytosol 844, extracellular space 247, periplasm 211.
The model file names no subsystems; reactions are grouped by the subsystem or pathway that their identifiers have in BiGG, VMH, KEGG or MetaCyc, so a group may be only a fragment of its pathway.

Subsystems (reactions, genes):
- Exchange and demand reactions: 248, 0
- Transport: 193, 175
- Transport, Inner Membrane: 173, 123
- Nucleotide Salvage Pathway: 118, 50
- Alternate Carbon Metabolism: 105, 90
- Cofactor and Prosthetic Group Biosynthesis: 97, 69
- Glycerophospholipid metabolism: 94, 15
- Transport, Outer Membrane Porin: 64, 2
- Amino Acid Metabolism: 51, 20
- Transport, extracellular: 51, 51
- Nucleotide Metabolism: 50, 21
- Reactions with no subsystem: 44, 29
- Inorganic Ion Transport and Metabolism: 42, 55
- Cell Envelope Biosynthesis: 41, 26
- Arginine and proline metabolism: 30, 17
- Purine and Pyrimidine Biosynthesis: 29, 32
- Glycolysis / Gluconeogenesis: 27, 40
- Membrane Lipid Metabolism: 25, 10
- Methionine Metabolism: 25, 19
- Cofactor and Prosthetic Group Metabolism: 24, 27
- PHAs Metabolism: 22, 1
- Tyrosine, Tryptophan, and Phenylalanine Metabolism: 21, 19
- Valine, leucine, and isoleucine metabolism: 19, 7
- Pyruvate metabolism: 19, 27
- Oxidative Phosphorylation: 19, 22
- Cysteine Metabolism: 17, 13
- Murein Recycling: 15, 16
- Butanoate metabolism: 15, 10
- Amino acids and related molecules: 15, 8
- Nucleotides and nucleic acids: 14, 8
- Purine metabolism: 14, 9
- Threonine and Lysine Metabolism: 14, 15
- Carbohydrate Metabolism: 13, 12
- Carbohydrates and related molecules: 13, 11
- Pentose phosphate pathway: 13, 18
- Murein Biosynthesis: 12, 9
- Transport, Outer Membrane: 11, 0
- Lipid Metabolism: 11, 7
- Folate Metabolism: 11, 10
- ATP-driven transport: 11, 14
- Glycine and Serine Metabolism: 10, 10
- Fructose and mannose metabolism: 9, 8
- Alanine and Aspartate Metabolism: 9, 12
- Starch and sucrose metabolism: 8, 10
- Lysine metabolism: 8, 3
- Valine, leucine and isoleucine degradation: 8, 8
- Nitrogen metabolism: 8, 6
- Iron uptake and metabolism: 8, 5
- Fatty Acid Metabolism: 8, 2
- Glutamate metabolism: 8, 13
- Histidine metabolism: 8, 3
- Metabolite Repair: 8, 2
- Secondary transporters: 7, 6
- Nucleotides: 7, 5
- Citric Acid Cycle: 7, 7
- Glycine, serine and threonine metabolism: 7, 9
- Galactose metabolism: 7, 8
- Pyrimidine metabolism: 7, 5
- Sterol Biosynthesis: 7, 4
- Energy Production and Conversion: 6, 7
- Methylglyoxal Metabolism: 6, 8
- Folate biosynthesis: 6, 1
- Glyoxylate and dicarboxylate metabolism: 6, 6
- Vitamins and Cofactor Biosynthesis: 5, 2
- PEP-dependent transporter: 5, 17
- Cell Wall/Membrane/Envelope Metabolism: 5, 5
- Fatty acid activation: 5, 3
- Transport, ABC system: 4, 4
- Lysine biosynthesis: 4, 3
- Redox Metabolism: 4, 5
- Alternate Carbon and Nitrogen source, Amines and Polyamines Metabolism: 4, 1
- Membrane bioenergetics: 4, 4
- Polyprenyl Metabolism: 4, 2
- Fatty acid synthesis: 4, 7
- Xylan Metabolism: 4, 1
- Glyoxylate Metabolism: 4, 4
- Anaplerotic Reactions: 4, 3
- Amino acid metabolism: Valine, Leucine and Isoleucine biosynthesis: 3, 2
- Riboflavin metabolism: 3, 5
- Propanoate metabolism: 3, 2
- Purine metabolism (De novo): 3, 4
- Glycerolipid metabolism: 3, 6
- Phenylalanine, tyrosine and tryptophan biosynthesis: 3, 2
- Cell Envelope Biosynthesis, Cellulose Metabolism: 3, 2
- Transport of unknown mechanism: 3, 1
- One carbon pool by folate: 3, 2
- Pyrimidine catabolism: 3, 2
- NAD Metabolism: 3, 3
- Thiamine metabolism: 3, 2
- Central Metabolism: 2, 2
- Ubiquinone and other terpenoid-quinone biosynthesis: 2, 2
- Selenoamino acid metabolism: 2, 3
- Coenzymes and prosthetic groups: 2, 2
- Arabinogalactan biosynthesis: 2, 0
- Stickland Reaction: 2, 2
- ROS Detoxification: 2, 2
- Cholesterol metabolism: 2, 4
- Terpenoid backbone biosynthesis: 2, 2
- Glucan Metabolism: 2, 1
- Glutathione metabolism: 2, 1
- Nicotinate and nicotinamide metabolism: 2, 1
- Channel-type facilitator: 2, 5
- Biomass and maintenance functions: 2, 2
- TCA cycle: 2, 5
- Gluconeogenesis: 2, 2
- Aromatic Compounds Degradation, Phenylacetyl CoA Catabolom: 2, 1
- Aminosugar metabolism: 2, 4
- 1 2 Propanediol Catabolism: 1, 0
- Benzoate degradation: 1, 1
- Urea cycle and metabolism of amino groups: 1, 0
- Alternate Carbon and Nitrogen source, Hydroxy proline metabolism: 1, 1
- PHB byosynthesis: 1, 1
- Aminosugars metabolism: 1, 1
- Alternate Carbon, Butanediol Metabolism: 1, 2
- Pyruvate Met: 1, 1
- Vitamins & Cofactor Biosynthesis: 1, 1
- IMP Biosynthesis: 1, 2
- Ubiquinone Biosynthesis: 1, 0
- Cofactor and Prosthetic Group Biosynthesis, Pantothenate and CoA Biosynthesis: 1, 1
- Sulfur metabolism: 1, 1
- Pentose and glucuronate interconversions: 1, 2
- ARG transport: 1, 1
- Alternate Carbon and Nitrogen source, Ectoine Metabolism: 1, 1
- Other Amino Acid Metabolism: 1, 1
- Pyrimidine Biosynthesis: 1, 1
- Phenylacetyl-CoA pathway: 1, 0
- Methionine Salvage: 1, 0
- Fatty Acid Degradation: 1, 3
- Methane metabolism: 1, 2
- Phosphate and sulfur: 1, 0
- Putative Transporters: 1, 1
- Teichoic acid biosynthesis: 1, 1
- Sulfite metabolism: 1, 0
- Lipids: 1, 7
- Fatty acid elongation: 1, 7
- L-alpha-aminoadipic acid (L-AAA) biosynthesis: 1, 0
- Laminarine Metabolism: 1, 1
- Membrane Metabolism: 1, 1
- Cofactor and Prosthetic Group Biosynthesis, Terpenoid backbone biosynthesis: 1, 1
- Inositol phosphate metabolism: 1, 1
- Other: 1, 0
- ORN transport: 1, 1
- Transport, solvent extrusion: 1, 1
- Phenylalanine metabolism: 1, 0
- Pantothenate and CoA biosynthesis: 1, 0
- CoA Biosynthesis: 1, 1
- Translation: 1, 2
- Raffinose Metabolism: 1, 1
- Alternate Carbon source: 1, 1
- Oxidoreduction of electron transfer metabolites: 1, 2
- MAL transport: 1, 0
- Tryptophan metabolism: 1, 3
- Amino sugar and nucleotide sugar metabolism: 1, 1
- Cofactor biosynthesis: Folate biosynthesis: 1, 0

Biomass reaction Biomass reaction: 0.000223 10-Formyltetrahydrofolate + 0.513689 L-Alanine + 0.000223 S-Adenosyl-L-methionine + 0.295792 L-Arginine + 0.241055 L-Asparagine + 0.241055 L-Aspartate + 54.1248 ATP + 0.005205 Calcium + 0.005205 Chloride + 0.000576 Coenzyme A + 0.0001 Co2+ + 0.133508 CTP + 0.000709 Copper + 0.09158 L-Cysteine + 0.026166 DATP + 0.027017 DCTP + 0.027017 DGTP + 0.026166 DTTP + 0.000223 Flavin adenine dinucleotide oxidized + 0.006715 Fe2+ + 0.007808 Iron (Fe3+) + 0.26316 L-Glutamine + 0.26316 L-Glutamate + 0.612638 Glycine + 0.215096 GTP + 48.6015 H2O + 0.094738 L-Histidine + 0.290529 L-Isoleucine + 0.195193 Potassium + 0.450531 L-Leucine + 0.343161 L-Lysine + 0.153686 L-Methionine + 0.008675 Magnesium + 0.000223 5,10-Methylenetetrahydrofolate + 0.000691 Manganese + 0.0001 Menaquinol 8 + 0.001831 Nicotinamide adenine dinucleotide + 0.000447 Nicotinamide adenine dinucleotide phosphate + 0.185265 L-Phenylalanine + 0.221055 L-Proline + 0.000223 Pyridoxal 5'-phosphate + 0.000223 Riboflavin C17H20N4O6 + 0.215792 L-Serine + 0.004338 Sulfate + 0.000223 5,6,7,8-Tetrahydrofolate + 0.000223 Thiamine diphosphate + 0.253687 L-Threonine + 0.056843 L-Tryptophan + 0.137896 L-Tyrosine + 0.1 Undecaprenyl-diphospho-N-acetylmuramoyl-(N-acetylglucosamine)-L-ala-D-glu-meso-2,6-diaminopimeloyl-D-ala-D-ala + 0.144104 UTP + 0.423162 L-Valine + 0.000341 Zinc => 53.95 ADP + 53.95 H+ + 53.9457 Phosphate + 0.773903 Diphosphate